# Fatty acid metabolism - Amycolatopsis mediterranei U32
KEGG pathway amd01212
Organism: Amycolatopsis mediterranei U32 (Prokaryotes > Bacteria > Actinomycetota > Amycolatopsis)
Projected from a reference pathway through KEGG orthologs, so not all of it need apply to this organism.
Class: Pathway map

[beta-Oxidation (module M00087, complete in this genome)]
1) Palmitoyl-CoA => trans-Hexadec-2-enoyl-CoA. Palmitoyl-CoA + FAD <=> trans-Hexadec-2-enoyl-CoA + FADH2 (R01279, EC 1.3.3.6, 1.3.8.7, 1.3.8.8). Catalysed by acyl-CoA oxidase: AMED_8080; acyl-CoA dehydrogenase: acd (AMED_1547), acd (AMED_2886), acd (AMED_3140), acd (AMED_7171), acd (AMED_7193), acd (AMED_7904), acd (AMED_8367), acd (AMED_8402); long-chain-acyl-CoA dehydrogenase: acd (AMED_2478).
2) trans-Hexadec-2-enoyl-CoA <=> (S)-3-Hydroxyhexadecanoyl-CoA. (S)-3-Hydroxyhexadecanoyl-CoA <=> trans-Hexadec-2-enoyl-CoA + H2O (R04738, EC 4.2.1.17). Catalysed by enoyl-CoA hydratase: paaG (AMED_0542), paaG (AMED_1614); 3-hydroxyacyl-CoA dehydrogenase / enoyl-CoA hydratase / 3-hydroxybutyryl-CoA epimerase: fadB (AMED_7893).
3) (S)-3-Hydroxyhexadecanoyl-CoA <=> 3-Oxopalmitoyl-CoA. (S)-3-Hydroxyhexadecanoyl-CoA + NAD+ <=> 3-Oxopalmitoyl-CoA + NADH + H+ (R04737, EC 1.1.1.35). Catalysed by 3-hydroxyacyl-CoA dehydrogenase / enoyl-CoA hydratase / 3-hydroxybutyryl-CoA epimerase: fadB.
4) 3-Oxopalmitoyl-CoA <=> Tetradecanoyl-CoA + Acetyl-CoA. Tetradecanoyl-CoA + Acetyl-CoA <=> CoA + 3-Oxopalmitoyl-CoA (R03991, EC 2.3.1.16). Catalysed by acetyl-CoA acyltransferase: atoB (AMED_2550), atoB (AMED_3382), atoB (AMED_3836), fadA (AMED_2631), fadA (AMED_3855), fadA (AMED_4613), fadA (AMED_7190).
5) Tetradecanoyl-CoA => trans-Tetradec-2-enoyl-CoA. Tetradecanoyl-CoA + FAD <=> trans-Tetradec-2-enoyl-CoA + FADH2 (R03990, EC 1.3.3.6, 1.3.8.7, 1.3.8.8). Catalysed by acyl-CoA oxidase: AMED_8080; acyl-CoA dehydrogenase: acd; long-chain-acyl-CoA dehydrogenase: acd.
6) trans-Tetradec-2-enoyl-CoA <=> (S)-3-Hydroxytetradecanoyl-CoA. (S)-3-Hydroxytetradecanoyl-CoA <=> trans-Tetradec-2-enoyl-CoA + H2O (R04740, EC 4.2.1.17). Catalysed by enoyl-CoA hydratase: paaG; 3-hydroxyacyl-CoA dehydrogenase / enoyl-CoA hydratase / 3-hydroxybutyryl-CoA epimerase: fadB.
7) (S)-3-Hydroxytetradecanoyl-CoA <=> 3-Oxotetradecanoyl-CoA. (S)-3-Hydroxytetradecanoyl-CoA + NAD+ <=> 3-Oxotetradecanoyl-CoA + NADH (R04739, EC 1.1.1.35). Catalysed by 3-hydroxyacyl-CoA dehydrogenase / enoyl-CoA hydratase / 3-hydroxybutyryl-CoA epimerase: fadB.
8) 3-Oxotetradecanoyl-CoA <=> Lauroyl-CoA + Acetyl-CoA. Lauroyl-CoA + Acetyl-CoA <=> CoA + 3-Oxotetradecanoyl-CoA (R03858, EC 2.3.1.16). Catalysed by acetyl-CoA acyltransferase: atoB, fadA.
9) Lauroyl-CoA => 2-trans-Dodecenoyl-CoA. Lauroyl-CoA + FAD <=> 2-trans-Dodecenoyl-CoA + FADH2 (R03857, EC 1.3.3.6, 1.3.8.7, 1.3.8.8). Catalysed by acyl-CoA oxidase: AMED_8080; acyl-CoA dehydrogenase: acd; long-chain-acyl-CoA dehydrogenase: acd.
10) 2-trans-Dodecenoyl-CoA <=> (S)-3-Hydroxydodecanoyl-CoA. (S)-3-Hydroxydodecanoyl-CoA <=> 2-trans-Dodecenoyl-CoA + H2O (R04170, EC 4.2.1.17). Catalysed by enoyl-CoA hydratase: paaG; 3-hydroxyacyl-CoA dehydrogenase / enoyl-CoA hydratase / 3-hydroxybutyryl-CoA epimerase: fadB.
11) (S)-3-Hydroxydodecanoyl-CoA <=> 3-Oxododecanoyl-CoA. (S)-3-Hydroxydodecanoyl-CoA + NAD+ <=> 3-Oxododecanoyl-CoA + NADH + H+ (R04741, EC 1.1.1.35). Catalysed by 3-hydroxyacyl-CoA dehydrogenase / enoyl-CoA hydratase / 3-hydroxybutyryl-CoA epimerase: fadB.
12) 3-Oxododecanoyl-CoA <=> Decanoyl-CoA + Acetyl-CoA. Decanoyl-CoA + Acetyl-CoA <=> CoA + 3-Oxododecanoyl-CoA (R04742, EC 2.3.1.16). Catalysed by acetyl-CoA acyltransferase: atoB, fadA.
13) Decanoyl-CoA => trans-Dec-2-enoyl-CoA. Decanoyl-CoA + FAD <=> trans-Dec-2-enoyl-CoA + FADH2 (R04754, EC 1.3.3.6, 1.3.8.7, 1.3.8.8). Catalysed by acyl-CoA oxidase: AMED_8080; acyl-CoA dehydrogenase: acd; long-chain-acyl-CoA dehydrogenase: acd.
14) trans-Dec-2-enoyl-CoA <=> (S)-Hydroxydecanoyl-CoA. (S)-Hydroxydecanoyl-CoA <=> trans-Dec-2-enoyl-CoA + H2O (R04744, EC 4.2.1.17). Catalysed by enoyl-CoA hydratase: paaG; 3-hydroxyacyl-CoA dehydrogenase / enoyl-CoA hydratase / 3-hydroxybutyryl-CoA epimerase: fadB.
15) (S)-Hydroxydecanoyl-CoA <=> 3-Oxodecanoyl-CoA. Reaction R04743. No gene is listed for this step.
16) 3-Oxodecanoyl-CoA <=> Octanoyl-CoA + Acetyl-CoA. Octanoyl-CoA + Acetyl-CoA <=> CoA + 3-Oxodecanoyl-CoA (R03778, EC 2.3.1.16). Catalysed by acetyl-CoA acyltransferase: atoB, fadA.
17) Octanoyl-CoA => trans-Oct-2-enoyl-CoA. Octanoyl-CoA + FAD <=> trans-Oct-2-enoyl-CoA + FADH2 (R03777, EC 1.3.3.6, 1.3.8.7, 1.3.8.8). Catalysed by acyl-CoA oxidase: AMED_8080; acyl-CoA dehydrogenase: acd; long-chain-acyl-CoA dehydrogenase: acd.
18) trans-Oct-2-enoyl-CoA <=> (S)-3-Hydroxyoctanoyl-CoA. (S)-3-Hydroxyoctanoyl-CoA <=> trans-Oct-2-enoyl-CoA + H2O (R04746, EC 4.2.1.17). Catalysed by enoyl-CoA hydratase: paaG; 3-hydroxyacyl-CoA dehydrogenase / enoyl-CoA hydratase / 3-hydroxybutyryl-CoA epimerase: fadB.
19) (S)-3-Hydroxyoctanoyl-CoA <=> 3-Oxooctanoyl-CoA. (S)-3-Hydroxyoctanoyl-CoA + NAD+ <=> 3-Oxooctanoyl-CoA + NADH + H+ (R04745, EC 1.1.1.35). Catalysed by 3-hydroxyacyl-CoA dehydrogenase / enoyl-CoA hydratase / 3-hydroxybutyryl-CoA epimerase: fadB.
20) 3-Oxooctanoyl-CoA <=> Hexanoyl-CoA + Acetyl-CoA. Hexanoyl-CoA + Acetyl-CoA <=> CoA + 3-Oxooctanoyl-CoA (R04747, EC 2.3.1.16). Catalysed by acetyl-CoA acyltransferase: atoB, fadA.
21) Hexanoyl-CoA => trans-Hex-2-enoyl-CoA. Hexanoyl-CoA + FAD <=> trans-Hex-2-enoyl-CoA + FADH2 (R04751, EC 1.3.3.6, 1.3.8.7, 1.3.8.8). Catalysed by acyl-CoA oxidase: AMED_8080; acyl-CoA dehydrogenase: acd; long-chain-acyl-CoA dehydrogenase: acd.
22) trans-Hex-2-enoyl-CoA <=> (S)-Hydroxyhexanoyl-CoA. (S)-Hydroxyhexanoyl-CoA <=> trans-Hex-2-enoyl-CoA + H2O (R04749, EC 4.2.1.17). Catalysed by enoyl-CoA hydratase: paaG; 3-hydroxyacyl-CoA dehydrogenase / enoyl-CoA hydratase / 3-hydroxybutyryl-CoA epimerase: fadB.
23) (S)-Hydroxyhexanoyl-CoA <=> 3-Oxohexanoyl-CoA. (S)-Hydroxyhexanoyl-CoA + NAD+ <=> 3-Oxohexanoyl-CoA + NADH + H+ (R04748, EC 1.1.1.35). Catalysed by 3-hydroxyacyl-CoA dehydrogenase / enoyl-CoA hydratase / 3-hydroxybutyryl-CoA epimerase: fadB.
24) 3-Oxohexanoyl-CoA <=> Butanoyl-CoA + Acetyl-CoA. Acetyl-CoA + Butanoyl-CoA <=> CoA + 3-Oxohexanoyl-CoA (R01177, EC 2.3.1.16, 2.3.1.9). Catalysed by acetyl-CoA C-acetyltransferase: atoB (AMED_1578), atoB, atoB (AMED_2555), atoB (AMED_6955), atoB (AMED_7200), atoB (AMED_7894), atoB (AMED_8108), atoB (AMED_9234); acetyl-CoA acyltransferase: atoB, fadA.
25) Butanoyl-CoA <=> Crotonoyl-CoA. Butanoyl-CoA + FAD <=> FADH2 + Crotonoyl-CoA (R01175, EC 1.3.3.6, 1.3.8.7). Catalysed by acyl-CoA oxidase: AMED_8080; acyl-CoA dehydrogenase: acd.
26) Crotonoyl-CoA <=> (S)-3-Hydroxybutanoyl-CoA. (S)-3-Hydroxybutanoyl-CoA <=> Crotonoyl-CoA + H2O (R03026, EC 4.2.1.17). Catalysed by enoyl-CoA hydratase: paaG; 3-hydroxyacyl-CoA dehydrogenase / enoyl-CoA hydratase / 3-hydroxybutyryl-CoA epimerase: fadB.
27) (S)-3-Hydroxybutanoyl-CoA <=> Acetoacetyl-CoA. (S)-3-Hydroxybutanoyl-CoA + NAD+ <=> Acetoacetyl-CoA + NADH + H+ (R01975, EC 1.1.1.35). Catalysed by 3-hydroxyacyl-CoA dehydrogenase / enoyl-CoA hydratase / 3-hydroxybutyryl-CoA epimerase: fadB.
28) Acetoacetyl-CoA <=> Acetyl-CoA. 2 Acetyl-CoA <=> CoA + Acetoacetyl-CoA (R00238, EC 2.3.1.16, 2.3.1.9). Catalysed by acetyl-CoA C-acetyltransferase: atoB; acetyl-CoA acyltransferase: atoB, fadA.

[Fatty acid biosynthesis, initiation (module M00082, partly present)]
1) Acetyl-CoA => Malonyl-CoA. ATP + Acetyl-CoA + HCO3- <=> ADP + Orthophosphate + Malonyl-CoA (R00742, EC 6.4.1.2). Catalysed by acetyl-CoA/propionyl-CoA/long-chain acyl-CoA carboxylase, biotin carboxylase, biotin carboxyl carrier protein: AMED_0934.
2) Malonyl-CoA => Malonyl-[acyl-carrier protein]. Malonyl-CoA + Acyl-carrier protein <=> CoA + Malonyl-[acyl-carrier protein] (R01626, EC 2.3.1.39). Catalysed by [acyl-carrier-protein] S-malonyltransferase: fabD (AMED_2102).
3) From the substrate of step 1: Acetyl-CoA => Acetyl-[acyl-carrier protein]. Reaction R01624. No gene is listed for this step.
4) Acetyl-[acyl-carrier protein] + Malonyl-[acyl-carrier protein] => Acetoacetyl-[acp]. Acetyl-[acyl-carrier protein] + Malonyl-[acyl-carrier protein] <=> Acetoacetyl-[acp] + CO2 + Acyl-carrier protein (R04355, EC 2.3.1.179). Catalysed by 3-oxoacyl-[acyl-carrier-protein] synthase II: fabF (AMED_2099), fabF (AMED_4008), fabF (AMED_4044).
- Alternative to steps 3-4: Acetyl-CoA + Malonyl-[acyl-carrier protein] => Acetoacetyl-[acp]. Acetyl-CoA + Malonyl-[acyl-carrier protein] <=> Acetoacetyl-[acp] + CoA + CO2 (R10707, EC 2.3.1.180). Catalysed by 3-oxoacyl-[acyl-carrier-protein] synthase III: fabH (AMED_0266), fabH (AMED_2101), fabH (AMED_2905), AMED_3631, AMED_4022, fabH (AMED_4067).

[Further reactions]
- Acetoacetyl-[acp] => (3R)-3-Hydroxybutanoyl-[acyl-carrier protein]. (3R)-3-Hydroxybutanoyl-[acyl-carrier protein] + NADP+ <=> Acetoacetyl-[acp] + NADPH + H+ (R04533, EC 1.1.1.100). Catalysed by 3-oxoacyl-[acyl-carrier protein] reductase: fabG (AMED_0211), fabG (AMED_2359), fabG (AMED_3006), fabG (AMED_3143), fabG (AMED_3383), AMED_3471, fabG (AMED_4042), fabG (AMED_4941), AMED_5426, AMED_5430, fabG (AMED_5703), AMED_7462, fabG (AMED_9233), fabG (AMED_9329).
- Butyryl-[acp] + Malonyl-[acyl-carrier protein] => 3-Oxohexanoyl-[acp]. Butyryl-[acp] + Malonyl-[acyl-carrier protein] <=> 3-Oxohexanoyl-[acp] + CO2 + Acyl-carrier protein (R04952, EC 2.3.1.179). Catalysed by 3-oxoacyl-[acyl-carrier-protein] synthase II: fabF.
- 3-Oxohexanoyl-[acp] => (3R)-3-Hydroxyhexanoyl-[acyl-carrier protein]. (3R)-3-Hydroxyhexanoyl-[acyl-carrier protein] + NADP+ <=> 3-Oxohexanoyl-[acp] + NADPH + H+ (R04953, EC 1.1.1.100). Catalysed by 3-oxoacyl-[acyl-carrier protein] reductase: fabG, AMED_3471, AMED_5426, AMED_5430, AMED_7462.
- Hexanoyl-[acp] + Malonyl-[acyl-carrier protein] => 3-Oxooctanoyl-[acp]. Hexanoyl-[acp] + Malonyl-[acyl-carrier protein] <=> 3-Oxooctanoyl-[acp] + CO2 + Acyl-carrier protein (R04957, EC 2.3.1.179). Catalysed by 3-oxoacyl-[acyl-carrier-protein] synthase II: fabF.
- 3-Oxooctanoyl-[acp] => (3R)-3-Hydroxyoctanoyl-[acyl-carrier protein]. (3R)-3-Hydroxyoctanoyl-[acyl-carrier protein] + NADP+ <=> 3-Oxooctanoyl-[acp] + NADPH + H+ (R04536, EC 1.1.1.100). Catalysed by 3-oxoacyl-[acyl-carrier protein] reductase: fabG, AMED_3471, AMED_5426, AMED_5430, AMED_7462.
- Octanoyl-[acp] + Malonyl-[acyl-carrier protein] => 3-Oxodecanoyl-[acp]. Octanoyl-[acp] + Malonyl-[acyl-carrier protein] <=> 3-Oxodecanoyl-[acp] + CO2 + Acyl-carrier protein (R04960, EC 2.3.1.179). Catalysed by 3-oxoacyl-[acyl-carrier-protein] synthase II: fabF.
- 3-Oxodecanoyl-[acp] => (3R)-3-Hydroxydecanoyl-[acyl-carrier protein]. (3R)-3-Hydroxydecanoyl-[acyl-carrier protein] + NADP+ <=> 3-Oxodecanoyl-[acp] + NADPH (R04534, EC 1.1.1.100). Catalysed by 3-oxoacyl-[acyl-carrier protein] reductase: fabG, AMED_3471, AMED_5426, AMED_5430, AMED_7462.
- Decanoyl-[acp] + Malonyl-[acyl-carrier protein] => 3-Oxododecanoyl-[acp]. Decanoyl-[acp] + Malonyl-[acyl-carrier protein] <=> 3-Oxododecanoyl-[acp] + CO2 + Acyl-carrier protein (R04963, EC 2.3.1.179). Catalysed by 3-oxoacyl-[acyl-carrier-protein] synthase II: fabF.
- 3-Oxododecanoyl-[acp] => (3R)-3-Hydroxydodecanoyl-[acyl-carrier protein]. (3R)-3-Hydroxydodecanoyl-[acyl-carrier protein] + NADP+ <=> 3-Oxododecanoyl-[acp] + NADPH + H+ (R04964, EC 1.1.1.100). Catalysed by 3-oxoacyl-[acyl-carrier protein] reductase: fabG, AMED_3471, AMED_5426, AMED_5430, AMED_7462.
- Dodecanoyl-[acyl-carrier protein] + Malonyl-[acyl-carrier protein] => 3-Oxotetradecanoyl-[acp]. Dodecanoyl-[acyl-carrier protein] + Malonyl-[acyl-carrier protein] <=> 3-Oxotetradecanoyl-[acp] + CO2 + Acyl-carrier protein (R04726, EC 2.3.1.179). Catalysed by 3-oxoacyl-[acyl-carrier-protein] synthase II: fabF.
- 3-Oxotetradecanoyl-[acp] => (3R)-3-Hydroxytetradecanoyl-[acyl-carrier protein]. (3R)-3-Hydroxytetradecanoyl-[acyl-carrier protein] + NADP+ <=> 3-Oxotetradecanoyl-[acp] + NADPH + H+ (R04566, EC 1.1.1.100). Catalysed by 3-oxoacyl-[acyl-carrier protein] reductase: fabG, AMED_3471, AMED_5426, AMED_5430, AMED_7462.
- Tetradecanoyl-[acp] + Malonyl-[acyl-carrier protein] => 3-Oxohexadecanoyl-[acp]. Tetradecanoyl-[acp] + Malonyl-[acyl-carrier protein] <=> 3-Oxohexadecanoyl-[acp] + CO2 + Acyl-carrier protein (R04968, EC 2.3.1.179). Catalysed by 3-oxoacyl-[acyl-carrier-protein] synthase II: fabF.
- 3-Oxohexadecanoyl-[acp] => (3R)-3-Hydroxypalmitoyl-[acyl-carrier protein]. (3R)-3-Hydroxypalmitoyl-[acyl-carrier protein] + NADP+ <=> 3-Oxohexadecanoyl-[acp] + NADPH + H+ (R04543, EC 1.1.1.100). Catalysed by 3-oxoacyl-[acyl-carrier protein] reductase: fabG, AMED_3471, AMED_5426, AMED_5430, AMED_7462.
- (6Z,9Z,12Z,15Z,18Z,21Z)-Tetracosahexaenoyl-CoA => (2E,6Z,9Z,12Z,15Z,18Z,21Z)-Tetracosaheptaenoyl-CoA. (6Z,9Z,12Z,15Z,18Z,21Z)-Tetracosahexaenoyl-CoA + Oxygen <=> (2E,6Z,9Z,12Z,15Z,18Z,21Z)-Tetracosaheptaenoyl-CoA + Hydrogen peroxide (R07934, EC 1.3.3.6). Catalysed by acyl-CoA oxidase: AMED_8080.
- (6Z,9Z,12Z,15Z,18Z)-Tetracosapentaenoyl-CoA => (2E,6Z,9Z,12Z,15Z,18Z)-Tetracosahexaenoyl-CoA. (6Z,9Z,12Z,15Z,18Z)-Tetracosapentaenoyl-CoA + Oxygen <=> (2E,6Z,9Z,12Z,15Z,18Z)-Tetracosahexaenoyl-CoA + Hydrogen peroxide (R07950, EC 1.3.3.6). Catalysed by acyl-CoA oxidase: AMED_8080.
- Hexadecanoic acid => Palmitoyl-CoA. ATP + Hexadecanoic acid + CoA <=> AMP + Palmitoyl-CoA + Diphosphate (R01280, EC 6.2.1.3). Catalysed by long-chain-fatty-acid---CoA ligase: fadD (AMED_0476), fadD (AMED_0996), fadD (AMED_2445), fadD (AMED_3133), fadD (AMED_6472), fadD (AMED_7197).
- Hexadecanoyl-[acp] => 3-Oxostearoyl-[acp]. Hexadecanoyl-[acp] + Malonyl-[acyl-carrier protein] <=> 3-Oxostearoyl-[acp] + Acyl-carrier protein + CO2 (R07762, EC 2.3.1.179). Catalysed by 3-oxoacyl-[acyl-carrier-protein] synthase II: fabF.
- 3-Oxostearoyl-[acp] => (3R)-3-Hydroxyoctadecanoyl-[acyl-carrier protein]. 3-Oxostearoyl-[acp] + NADPH + H+ <=> (3R)-3-Hydroxyoctadecanoyl-[acyl-carrier protein] + NADP+ (R07763, EC 1.1.1.100). Catalysed by 3-oxoacyl-[acyl-carrier protein] reductase: fabG, AMED_3471, AMED_5426, AMED_5430, AMED_7462.
- Links Octadecanoyl-[acyl-carrier protein] and Oleoyl-[acyl-carrier protein]. Octadecanoyl-[acyl-carrier protein] + 2 Reduced ferredoxin + Oxygen + 2 H+ <=> Oleoyl-[acyl-carrier protein] + 2 Oxidized ferredoxin + 2 H2O (R03370, EC 1.14.19.2). Catalysed by acyl-[acyl-carrier protein] desaturase: AMED_4117.
- Links Stearoyl-CoA and Oleoyl-CoA. Stearoyl-CoA + 2 Ferrocytochrome b5 + Oxygen + 2 H+ <=> Oleoyl-CoA + 2 Ferricytochrome b5 + 2 H2O (R02222, EC 1.14.19.1). Catalysed by stearoyl-CoA desaturase (Delta-9 desaturase): desC (AMED_2823), desC (AMED_4516), AMED_5583, desC (AMED_5584), desC (AMED_8232).
- Links Stearoyl-CoA and Oleoyl-CoA. Stearoyl-CoA + NADPH + H+ + Oxygen <=> Oleoyl-CoA + NADP+ + 2 H2O (R12048, EC 1.14.19.-). Catalysed by NADPH-dependent stearoyl-CoA 9-desaturase: AMED_2087; stearoyl-CoA 9-desaturase NADPH oxidoreductase: AMED_2088.

[Modules complete in this genome]
- beta-Oxidation, acyl-CoA synthesis (M00086)
- beta-Oxidation (M00087)
